AGORA2 Escherichia coli O104 H4 str 01 09591: NAD metabolism
Organism: Escherichia coli O104 H4 str 01 09591
19 reactions and 24 genes.

1. L-aspartate oxidase, EC 1.4.3.16
   L-aspartate + H2O + O2 -> Hydrogen peroxide + Ammonium + Oxaloacetate  (cytosol)
   Genes: HUSEC41_RS14690 or WP_001094498.1

2. L-aspartate oxidase, EC 1.4.3.16
   L-aspartate + Fumarate -> H+ + Iminoaspartate + Succinate  (cytosol)

3. quinolinate synthase, EC 4.1.99.-
   Dihydroxyacetone phosphate + Iminoaspartate -> 2 H2O + phosphate + quinolinate(2-)  (cytosol)
   Genes: 1042803.5.744.peg

4. Nicotinate-Nucleotide Diphosphorylase (Carboxylating), EC 2.4.2.19
   2 H+ + 5-Phospho-alpha-D-ribose 1-diphosphate + quinolinate(2-) -> CO2 + Nicotinate D-ribonucleotide + Diphosphate  (cytosol)
   Genes: 1042803.5.112.peg

5. Nicotinate-Nucleotide Adenylyltransferase, EC 2.7.7.1, 2.7.7.18
   ATP + H+ + Nicotinate D-ribonucleotide -> Deamino-NAD+ + Diphosphate  (cytosol)
   Genes: 1042803.5.641.peg

6. NAD synthase (nh3), EC 6.3.1.5, 6.3.5.1
   ATP + Deamino-NAD+ + Ammonium -> AMP + H+ + NAD+ + Diphosphate  (cytosol)
   Genes: 1042803.5.1863.peg

7. Nicotinate-nucleotide dimethylbenzimidazole phosphoribosyltransferase, EC 2.4.2.21
   5,6-Dimethylbenzimidazole + Nicotinate D-ribonucleotide -> N1-(5-Phospho-alpha-D-ribosyl)-5,6-dimethylbenzimidazole + H+ + Nicotinate  (cytosol)
   Genes: WP_001193802.1 or HUSEC41_RS11545

8. NAPRTase, EC 2.4.2.11
   H+ + Nicotinate + 5-Phospho-alpha-D-ribose 1-diphosphate -> Nicotinate D-ribonucleotide + Diphosphate  (cytosol)
   Genes: HUSEC41_RS05235 or WP_001297200.1

9. Nicotinate D-Ribonucleotide Phosphohydrolase, EC 3.1.3.-, 3.1.3.5
   H2O + Nicotinate D-ribonucleotide -> Nicotinate D-ribonucleoside + phosphate  (cytosol)
   Genes: HUSEC41_RS02565

10. nucleotide phosphatase, EC 2.4.2.1
   H+ + Nicotinate + alpha-D-Ribose 1-phosphate <-> Nicotinate D-ribonucleoside + phosphate  (cytosol)
   Genes: HUSEC41_RS25350 or (WP_000084573.1 or WP_000224877.1)

11. L-aspartate oxidase, EC 1.4.3.16
   L-aspartate + O2 -> Hydrogen peroxide + H+ + Iminoaspartate  (cytosol)
   Genes: 1042803.5.2824.peg

12. NAD Kinase, EC 2.7.1.23
   ATP + NAD+ -> ADP + H+ + NADP+  (cytosol)
   Genes: HUSEC41_RS14900

13. NAD kinase (dTTP), EC 2.7.1.23
   dTTP + NAD+ -> dTDP + H+ + NADP+  (cytosol)
   Genes: HUSEC41_RS14900

14. NADP phosphatase, EC 3.1.3.-, 3.1.3.1, 3.1.3.2
   H2O + NADP+ -> NAD+ + phosphate  (cytosol)
   Genes: WP_001299673.1

15. nicotinamide-nucleotide adenylyltransferase, EC 2.7.7.1, 2.7.7.18
   ATP + H+ + NMN -> NAD+ + Diphosphate  (cytosol)
   Genes: HUSEC41_RS25375 or HUSEC41_RS03340

16. NMN phosphatase, EC 3.1.3.2
   ADP + H+ + NMN -> ATP + N-Ribosylnicotinamide  (cytosol)
   Genes: HUSEC41_RS25375

17. Purine-Nucleoside Phosphorylase, EC 2.4.2.-, 2.4.2.1
   phosphate + N-Ribosylnicotinamide <-> H+ + Nicotinamide + alpha-D-Ribose 1-phosphate  (cytosol)
   Genes: HUSEC41_RS25350 or (WP_000224877.1 or WP_000084573.1)

18. nicotinamidase, EC 3.5.1.19
   H2O + Nicotinamide -> Nicotinate + Ammonium  (cytosol)
   Genes: HUSEC41_RS09990

19. NAD(P) transhydrogenase (B-specific), EC 1.6.1.1
   NAD+ + NADPH <-> NADH + NADP+  (cytosol)
   Genes: (WP_001120810.1 or HUSEC41_RS22890) or HUSEC41_RS09085 or HUSEC41_RS09080